AGORA2 Enterococcus faecium E0680: Purine catabolism
Organism: Enterococcus faecium E0680
7 reactions and 6 genes.

1. 5aizc decarboxylase, EC 4.1.1.21
   5-amino-1-(5-phospho-D-ribosyl)imidazole-4-carboxylate + H+ -> 5-amino-1-(5-phospho-D-ribosyl)imidazole + CO2  (cytosol)
   Genes: (OGK_RS10830 and OGK_RS10835) or OGK_RS10830 or OGK_RS10835

2. Purine-Nucleoside Phosphorylase (Deoxyadenosine), EC 2.4.2.1
   2-deoxyadenosine + phosphate <-> 2-Deoxy-D-ribose 1-phosphate + Adenine  (cytosol)
   Genes: OGK_RS12295 or OGK_RS12300

3. Purine-Nucleoside Phosphorylase (Deoxyguanosine), EC 2.4.2.1, 2.4.2.4
   Deoxyguanosine + phosphate <-> 2-Deoxy-D-ribose 1-phosphate + Guanine  (cytosol)
   Genes: OGK_RS12300 or OGK_RS12295

4. Purine-Nucleoside Phosphorylase (Deoxyinosine), EC 2.4.2.1, 2.4.2.4
   Deoxyinosine + phosphate <-> 2-Deoxy-D-ribose 1-phosphate + Hypoxanthine  (cytosol)
   Genes: OGK_RS12295 or OGK_RS12300

5. Purine-Nucleoside Phosphorylase (Inosine), EC 2.4.2.1, 2.4.2.15
   Inosine + phosphate <-> Hypoxanthine + alpha-D-Ribose 1-phosphate  (cytosol)
   Genes: OGK_RS12295 or OGK_RS12300

6. Purine-Nucleoside Phosphorylase (Guanosine), EC 2.4.2.1, 2.4.2.15
   Guanosine + phosphate <-> Guanine + alpha-D-Ribose 1-phosphate  (cytosol)
   Genes: OGK_RS12300 or OGK_RS12295

7. xanthine phosphoribosyltransferase, EC 2.4.2.22, 2.4.2.8
   5-Phospho-alpha-D-ribose 1-diphosphate + Xanthine -> Diphosphate + Xanthosine 5-phosphate  (cytosol)
   Genes: OGK_RS16225 or OGK_RS10845